Organism: Saccharomyces cerevisiae
Category: Metabolite Pathway / Metabolic

Description
The biosynthesis of cardiolipin (CL) begins in the endoplasmic reticulum. Glycerone phosphate interacts with an NADPH resulting in the release of NADP and glycerol 3-phosphate. Glycerol 3-phosphate reacts with glycerol-3-phosphate O-acyltransferase resulting in the release of 1-acyl-sn-glycerol 3-phosphate (lysophosphatidic acid or LysoPA). The resulting compound reacts with an acyl-CoA via lysophosphatidate acyltransferase, resulting in the release of a phosphatidic acid (PA or 1,2-diacyl-sn-glycerol 3-phosphate). Phosphatidic acid is transported to the mitochondrial outer membrane. Once in, it gets transported into the mitochondrial inner membrane. The phosphatidic acid reacts with cytidine triphosphate through a phosphatidate cytidyltransferase resulting in the release of a CDP-diacylglycerol (CDP-DG). The resulting compound reacts with a glycerol 3-phosphate through a CDP-diacylglycerol-glycerol-3-phosphate 3-phosphatidyltransferase resulting in the release of cytidine monophosphate and phosphatidylglycerophosphate (PGP). PGP reacts with phosphatidylglycerophosphatase GEP4 resulting in the release of phosphatidylglycerol (PG). PG reacts with a CDP-DG through a cardiolipin synthase resulting in the release of CL and cytidine monophosphate. Cardiolipin remodelling begins with the removal of an acyl chain to form 1-monolysocardiolipin (1-MLCL) via the lipase Cld1p. This is followed by the enzyme Taz1p transferring an acyl chain from a phospholipid (e.g. phosphatidylcholine) to reform cardiolipin.

Proteins
Glycerol-3-phosphate O-acyltransferase 2 (GPT2, P36148); Glycerol-3-phosphate O-acyltransferase 1 (SCT1, P32784); acyl-CoA:lyso-phospholipid acyltransferase (ALE1, Q08548); Probable 1-acyl-sn-glycerol-3-phosphate acyltransferase (SLC1, P33333); Lipase 4 (TGL4, P36165); Lysophosphatidic acid:oleoyl-CoA acyltransferase 1 (LOA1, Q06508); Lipase 5 (TGL5, Q12043); CDP-diacylglycerol--glycerol-3-phosphate 3-phosphatidyltransferase (PGS1, P25578); Phosphatidate cytidylyltransferase, mitochondrial (TAM41, P53230); Phosphatidylglycerophosphatase GEP4, mitochondrial (GEP4, P38812); Protein UPS1, mitochondrial (UPS1, Q05776); Mitochondrial distribution and morphology protein 34 (MDM34, P53083); Phosphatidate cytidylyltransferase (CDS1, P38221); Mitochondrial distribution and morphology protein 35 (MDM35, O60200); Maintenance of mitochondrial morphology protein 1 (MMM1, P41800); Mitochondrial distribution and morphology protein 10 (MDM10, P18409); Mitochondrial distribution and morphology protein 12 (MDM12, Q92328); Cardiolipin synthase (CMP-forming) (CRD1, Q07560); lipase Cldp1 (CENPK1137D_3078, N1P9W4); transacylase Taz1p (CENPK1137D_1833, N1NWI7)

Metabolites
(2E)-Hexadecenoyl-CoA; 1-MLCL(0:0/16:0/16:0/16:0); 1-palmitoylglycerol 3-phosphate; 2-MLCL(16:0/16:0/16:0/0:0); CDP-DG(10:0/15:1(11Z)); CDP-DG(22:1(9Z)/25:0); CL(10:0/15:1(11Z)/22:1(9Z)/25:0); Coenzyme A; Cytidine monophosphate; Cytidine triphosphate; Glycerol 3-phosphate; Glycerone phosphate; Hydrogen Ion; NADP; NADPH; PA(10:0/15:1(11Z)); PG(16:0/16:0); PGP(16:0/16:0); Palmityl-CoA; Phosphate; Pyrophosphate; Water

Reactions
1. Hydrogen Ion + Glycerone phosphate + NADPH => NADP + Glycerol 3-phosphate
2. (2E)-Hexadecenoyl-CoA + Glycerol 3-phosphate => Coenzyme A + 1-palmitoylglycerol 3-phosphate; catalyst: Glycerol-3-phosphate O-acyltransferase (GPT2, SCT1)
3. Palmityl-CoA + 1-palmitoylglycerol 3-phosphate => Coenzyme A + PA(10:0/15:1(11Z)); catalyst: oleoyl-CoA: lysophosphatidate acyltransferase (LOA1, ALE1, TGL4, SLC1, TGL5)
4. Transport: PA(10:0/15:1(11Z)) [Mitochondrial Outer Membrane] => PA(10:0/15:1(11Z)) [Inner Membrane]; transporter: Ups1/Mdm35p heterodimer (UPS1, MDM35)
5. Transport: PA(10:0/15:1(11Z)) [Endoplasmic Reticulum] => PA(10:0/15:1(11Z)) [Mitochondrial Outer Membrane]; transporter: ERMES COMPLEX (MMM1, MDM12, MDM10, MDM34)
6. Cytidine triphosphate + Hydrogen Ion + PA(10:0/15:1(11Z)) => Pyrophosphate + CDP-DG(10:0/15:1(11Z)); catalyst: Phosphatidate cytidylyltransferase (CDS1, TAM41); EC 2.7.7.41
7. Glycerol 3-phosphate + CDP-DG(10:0/15:1(11Z)) => Cytidine monophosphate + PGP(16:0/16:0) + Hydrogen Ion; catalyst: CDP-diacylglycerol--glycerol-3-phosphate 3-phosphatidyltransferase (PGS1); EC 2.7.8.5
8. Water + PGP(16:0/16:0) => PG(16:0/16:0) + Phosphate; catalyst: Phosphatidylglycerophosphatase GEP4, mitochondrial (GEP4); EC 3.1.3.27
9. PG(16:0/16:0) + CDP-DG(22:1(9Z)/25:0) => Cytidine monophosphate + CL(10:0/15:1(11Z)/22:1(9Z)/25:0) + Hydrogen Ion; catalyst: Cardiolipin synthase (CMP-forming) (CRD1); EC 2.7.8.41
10. CL(10:0/15:1(11Z)/22:1(9Z)/25:0) => CL(10:0/15:1(11Z)/22:1(9Z)/25:0) (the change is not specified)
11. CL(10:0/15:1(11Z)/22:1(9Z)/25:0) => 1-MLCL(0:0/16:0/16:0/16:0); catalyst: lipase Cldp1 (CENPK1137D_3078)
12. 1-MLCL(0:0/16:0/16:0/16:0) => 2-MLCL(16:0/16:0/16:0/0:0)
13. 2-MLCL(16:0/16:0/16:0/0:0) => 2-MLCL(16:0/16:0/16:0/0:0) (the change is not specified)
14. 2-MLCL(16:0/16:0/16:0/0:0) => CL(10:0/15:1(11Z)/22:1(9Z)/25:0); catalyst: transacylase Taz1p (CENPK1137D_1833)

References
PMID 8196651, PMID 7961476, PMID 15210723, PMID 7476212, PMID 8789261, PMID 9169874, PMID 11544256, PMID 8196765, PMID 24374639, PMID 7608137, PMID 1332308, PMID 8972579, PMID 8203164

Pathway: Cardiolipin Biosynthesis CL(10:0/15:1(11Z)/22:1(9Z)/25:0) (SMP0004225, PW005023)